Pathway: Microbial metabolism in diverse environments - Methylomusa anaerophila (part 1 of 2)
KEGG pathway mana01120
Organism: Methylomusa anaerophila (Prokaryotes > Bacteria > other Bacillota > Methylomusa)
Derived from the reference map by orthology, which does not show that the pathway is active here.
Class: Pathway map

Reductive acetyl-CoA pathway (Wood-Ljungdahl pathway) (module M00377, complete in this genome):
Step 1: CO2 <=> CO. CO + H2O + 2 Oxidized ferredoxin <=> CO2 + 2 Reduced ferredoxin + 2 H+ (R07157, EC 1.2.7.4). Catalysed by anaerobic carbon-monoxide dehydrogenase iron sulfur subunit: cooF (MAMMFC1_02735); anaerobic carbon-monoxide dehydrogenase catalytic subunit: MAMMFC1_00477, cooS (MAMMFC1_00822), cooS2 (MAMMFC1_02734).
Step 2: From the substrate of step 1: CO2 <=> Formate. Formate + NADP+ <=> CO2 + NADPH + H+ (R00134, EC 1.17.1.10). Catalysed by formate dehydrogenase (NADP+) alpha subunit: MAMMFC1_01801.
Step 3: Formate + Tetrahydrofolate <=> 10-Formyltetrahydrofolate. Tetrahydrofolate + Formate + ATP <=> ADP + Orthophosphate + 10-Formyltetrahydrofolate (R00943, EC 6.3.4.3). Catalysed by formate--tetrahydrofolate ligase: fhs (MAMMFC1_00478).
Step 4: 10-Formyltetrahydrofolate <=> 5,10-Methenyltetrahydrofolate. 5,10-Methenyltetrahydrofolate + H2O <=> 10-Formyltetrahydrofolate + H+ (R01655, EC 3.5.4.9). Catalysed by methylenetetrahydrofolate dehydrogenase (NADP+) / methenyltetrahydrofolate cyclohydrolase: folD (MAMMFC1_00464).
Step 5: 5,10-Methenyltetrahydrofolate <=> 5,10-Methylenetetrahydrofolate. 5,10-Methylenetetrahydrofolate + NADP+ <=> 5,10-Methenyltetrahydrofolate + NADPH (R01220, EC 1.5.1.5). Catalysed by methylenetetrahydrofolate dehydrogenase (NADP+) / methenyltetrahydrofolate cyclohydrolase: folD.
Step 6: 5,10-Methylenetetrahydrofolate <=> 5-Methyltetrahydrofolate. 5-Methyltetrahydrofolate + NAD+ <=> 5,10-Methylenetetrahydrofolate + NADH + H+ (R07168, EC 1.5.1.54). Catalysed by methylenetetrahydrofolate reductase (NADH): yitJ_1 (MAMMFC1_00465), yitJ_2 (MAMMFC1_00730).
Step 7: CO + 5-Methyltetrahydrofolate <=> Tetrahydrofolate + Acetyl-CoA. 5-Methyltetrahydrofolate + Co(I) corrinoid protein + H+ <=> Methyl-Co(III) corrinoid protein + Tetrahydrofolate (R02289, EC 2.1.1.258). Catalysed by 5-methyltetrahydrofolate corrinoid/iron sulfur protein methyltransferase: acsE_1 (MAMMFC1_00471), acsE_2 (MAMMFC1_01778), acsE_3 (MAMMFC1_02498). Then: Acetyl-CoA + Co(I) corrinoid protein + H+ <=> CO + Methyl-Co(III) corrinoid protein + CoA (R08433, EC 2.3.1.169). Catalysed by acetyl-CoA synthase: MAMMFC1_00476. Alternatively: Tetrahydrofolate + Acetyl-CoA <=> 5-Methyltetrahydrofolate + CoA + CO (R10243, EC 2.1.1.258, 2.3.1.169). Catalysed by acetyl-CoA decarbonylase/synthase, CODH/ACS complex subunit delta: acsD (MAMMFC1_00472); acetyl-CoA decarbonylase/synthase, CODH/ACS complex subunit gamma: acsC (MAMMFC1_00475); acetyl-CoA synthase: MAMMFC1_00476; 5-methyltetrahydrofolate corrinoid/iron sulfur protein methyltransferase: acsE_1, acsE_2, acsE_3.

Pentose phosphate pathway, non-oxidative phase, fructose-6P => ribose-5P (module M00007, complete in this genome):
Step 1: D-Fructose 6-phosphate + D-Glyceraldehyde 3-phosphate <=> D-Erythrose 4-phosphate + D-Xylulose 5-phosphate (R01067, EC 2.2.1.1). Catalysed by transketolase: tktA (MAMMFC1_02417), dxs_1 (MAMMFC1_02418).
Step 2: D-Erythrose 4-phosphate + D-Fructose 6-phosphate <=> Sedoheptulose 7-phosphate + D-Glyceraldehyde 3-phosphate. Sedoheptulose 7-phosphate + D-Glyceraldehyde 3-phosphate <=> D-Erythrose 4-phosphate + D-Fructose 6-phosphate (R08575, EC 2.2.1.2). Catalysed by transaldolase: tal (MAMMFC1_01895).
Step 3: Sedoheptulose 7-phosphate + D-Glyceraldehyde 3-phosphate <=> D-Ribose 5-phosphate + D-Xylulose 5-phosphate (R01641, EC 2.2.1.1). Catalysed by transketolase: tktA, dxs_1.
Step 4: D-Xylulose 5-phosphate <=> D-Ribulose 5-phosphate. D-Ribulose 5-phosphate <=> D-Xylulose 5-phosphate (R01529, EC 5.1.3.1). Catalysed by ribulose-phosphate 3-epimerase: rpe (MAMMFC1_03749).
Step 5: D-Ribulose 5-phosphate <=> D-Ribose 5-phosphate. D-Ribose 5-phosphate <=> D-Ribulose 5-phosphate (R01056, EC 5.3.1.6). Catalysed by ribose 5-phosphate isomerase B: rpiB (MAMMFC1_02185).

Phosphate acetyltransferase-acetate kinase pathway, acetyl-CoA => acetate (module M00579, complete in this genome):
Step 1: Acetyl-CoA <=> Acetyl phosphate. Acetyl-CoA + Orthophosphate <=> CoA + Acetyl phosphate (R00230, EC 2.3.1.8). Catalysed by putative phosphotransacetylase: pduL (MAMMFC1_03781).
Step 2: Acetyl phosphate <=> Acetate. ATP + Acetate <=> ADP + Acetyl phosphate (R00315, EC 2.7.2.1). Catalysed by acetate kinase: ackA (MAMMFC1_03946).

Reductive pentose phosphate cycle (Calvin cycle) (module M00165, partly present):
Step 1: CO2 + D-Ribulose 1,5-bisphosphate <=> 3-Phospho-D-glycerate. Reaction R00024. No gene is listed for this step.
Step 2: 3-Phospho-D-glycerate <=> 3-Phospho-D-glyceroyl phosphate. ATP + 3-Phospho-D-glycerate <=> ADP + 3-Phospho-D-glyceroyl phosphate (R01512, EC 2.7.2.3). Catalysed by phosphoglycerate kinase: pgk (MAMMFC1_02452).
Step 3: 3-Phospho-D-glyceroyl phosphate <=> D-Glyceraldehyde 3-phosphate. D-Glyceraldehyde 3-phosphate + Orthophosphate + NAD+ <=> 3-Phospho-D-glyceroyl phosphate + NADH + H+ (R01061, EC 1.2.1.12). Catalysed by glyceraldehyde 3-phosphate dehydrogenase (phosphorylating): gap (MAMMFC1_02451).
Step 4: D-Glyceraldehyde 3-phosphate <=> Glycerone phosphate (R01015, EC 5.3.1.1). Catalysed by triosephosphate isomerase (TIM): tpiA (MAMMFC1_02453).
Step 5: D-Glyceraldehyde 3-phosphate + Glycerone phosphate <=> D-Fructose 1,6-bisphosphate. D-Fructose 1,6-bisphosphate <=> Glycerone phosphate + D-Glyceraldehyde 3-phosphate (R01068, EC 4.1.2.13). Catalysed by fructose-bisphosphate aldolase, class II: fba_1 (MAMMFC1_02723), fba_2 (MAMMFC1_03320), fbaA (MAMMFC1_03543).
Step 6: D-Fructose 1,6-bisphosphate <=> D-Fructose 6-phosphate. D-Fructose 1,6-bisphosphate + H2O <=> D-Fructose 6-phosphate + Orthophosphate (R00762, EC 3.1.3.11). Catalysed by fructose-1,6-bisphosphatase II: glpX (MAMMFC1_01896).
Step 7: D-Fructose 6-phosphate + D-Glyceraldehyde 3-phosphate <=> D-Erythrose 4-phosphate + D-Xylulose 5-phosphate. Reaction R01067 (tktA, dxs_1), as in step 1 of module M00007.
Step 8: D-Erythrose 4-phosphate + Glycerone phosphate <=> Sedoheptulose 1,7-bisphosphate. Sedoheptulose 1,7-bisphosphate <=> Glycerone phosphate + D-Erythrose 4-phosphate (R01829, EC 4.1.2.13). Catalysed by fructose-bisphosphate aldolase, class II: fba_1, fba_2, fbaA.
Step 9: From the product of step 7: D-Erythrose 4-phosphate + D-Fructose 6-phosphate <=> Sedoheptulose 7-phosphate + D-Glyceraldehyde 3-phosphate. Reaction R08575 (tal), as in step 2 of module M00007.
Step 10: From the product of step 8: Sedoheptulose 1,7-bisphosphate <=> Sedoheptulose 7-phosphate. Reaction R01845. No gene is listed for this step.
Step 11: Sedoheptulose 7-phosphate + D-Glyceraldehyde 3-phosphate <=> D-Ribose 5-phosphate + D-Xylulose 5-phosphate. Reaction R01641 (tktA, dxs_1), as in step 3 of module M00007.
Step 12: D-Ribose 5-phosphate <=> D-Ribulose 5-phosphate. Reaction R01056 (rpiB), as in step 5 of module M00007.
Step 13: From the product of step 11: D-Xylulose 5-phosphate <=> D-Ribulose 5-phosphate. Reaction R01529 (rpe), as in step 4 of module M00007.
Step 14: D-Ribulose 5-phosphate <=> D-Ribulose 1,5-bisphosphate. Reaction R01523. No gene is listed for this step.

Reductive citrate cycle (Arnon-Buchanan cycle) (module M00173, partly present):
Step 1: Acetyl-CoA <=> Pyruvate. 2 Reduced ferredoxin + Acetyl-CoA + CO2 + 2 H+ <=> 2 Oxidized ferredoxin + Pyruvate + CoA (R01196, EC 1.2.7.1, 1.2.7.11). Catalysed by 2-oxoglutarate/2-oxoacid ferredoxin oxidoreductase subunit alpha: korA_1 (MAMMFC1_00490), korA_2 (MAMMFC1_00562), korA_3 (MAMMFC1_01658), korA_4 (MAMMFC1_01813), korA_5 (MAMMFC1_03783); 2-oxoglutarate/2-oxoacid ferredoxin oxidoreductase subunit beta: korB_1 (MAMMFC1_00489), korB_2 (MAMMFC1_00561), korB_3 (MAMMFC1_01659), korB_4 (MAMMFC1_01814), korB_5 (MAMMFC1_03784); pyruvate-ferredoxin/flavodoxin oxidoreductase: nifJ_1 (MAMMFC1_00555), nifJ_2 (MAMMFC1_00751), nifJ_3 (MAMMFC1_01432). Alternatively: Pyruvate + CoA + Oxidized flavodoxin <=> Acetyl-CoA + CO2 + Reduced flavodoxin (R10866, EC 1.2.8.1). Catalysed by pyruvate-ferredoxin/flavodoxin oxidoreductase: nifJ_1, nifJ_2, nifJ_3.
Step 2: Pyruvate <=> Phosphoenolpyruvate. ATP + Pyruvate + Orthophosphate <=> AMP + Phosphoenolpyruvate + Diphosphate (R00206, EC 2.7.9.1). Catalysed by pyruvate, orthophosphate dikinase: ppdK (MAMMFC1_03001).
Step 3: Phosphoenolpyruvate <=> Oxaloacetate. Reaction R00345. No gene is listed for this step.
* Alternative to steps 2-3: Pyruvate <=> Oxaloacetate. ATP + Pyruvate + HCO3- <=> ADP + Orthophosphate + Oxaloacetate (R00344, EC 6.4.1.1). Catalysed by pyruvate carboxylase: cfiB (MAMMFC1_02878).
Step 4: Oxaloacetate <=> (S)-Malate. Reaction R00342. No gene is listed for this step.
Step 5: (S)-Malate <=> Fumarate. (S)-Malate <=> Fumarate + H2O (R01082, EC 4.2.1.2). Catalysed by fumarate hydratase subunit alpha: ttdA (MAMMFC1_02678); fumarate hydratase subunit beta: fumA (MAMMFC1_02677).
Step 6: Fumarate <=> Succinate. Reaction R02164 or R00402. No gene is listed for this step.
Step 7: Succinate <=> Succinyl-CoA. Reaction R00405. No gene is listed for this step.
Step 8: Succinyl-CoA <=> 2-Oxoglutarate. 2 Reduced ferredoxin + Succinyl-CoA + CO2 + 2 H+ <=> 2 Oxidized ferredoxin + 2-Oxoglutarate + CoA (R01197, EC 1.2.7.11, 1.2.7.3). Catalysed by 2-oxoglutarate/2-oxoacid ferredoxin oxidoreductase subunit alpha: korA_1, korA_2, korA_3, korA_4, korA_5; 2-oxoglutarate/2-oxoacid ferredoxin oxidoreductase subunit beta: korB_1, korB_2, korB_3, korB_4, korB_5; 2-oxoglutarate ferredoxin oxidoreductase subunit delta: MAMMFC1_00487, MAMMFC1_00563, MAMMFC1_01812, porD (MAMMFC1_03782); 2-oxoglutarate ferredoxin oxidoreductase subunit gamma: porC_1 (MAMMFC1_00488), porC_2 (MAMMFC1_00560), MAMMFC1_01815, porC_3 (MAMMFC1_03785).
Step 9: 2-Oxoglutarate <=> Isocitrate. Isocitrate + NADP+ <=> 2-Oxoglutarate + CO2 + NADPH + H+ (R00267, EC 1.1.1.42). Catalysed by isocitrate dehydrogenase: icd (MAMMFC1_03017).
Step 10: Isocitrate <=> cis-Aconitate. Isocitrate <=> cis-Aconitate + H2O (R01900, EC 4.2.1.3). Catalysed by aconitate hydratase A / 2-methylisocitrate dehydratase: hacA (MAMMFC1_02644).
Step 11: cis-Aconitate <=> Citrate. Citrate <=> cis-Aconitate + H2O (R01325, EC 4.2.1.3). Catalysed by aconitate hydratase A / 2-methylisocitrate dehydratase: hacA.
Step 12: Citrate <=> (3S)-Citryl-CoA. Reaction R01322. No gene is listed for this step.
Step 13: (3S)-Citryl-CoA <=> Oxaloacetate + Acetyl-CoA. Reaction R00354. No gene is listed for this step.

Pentose phosphate pathway (Pentose phosphate cycle) (module M00004, partly present):
Step 1: beta-D-Glucose 6-phosphate <=> D-Glucono-1,5-lactone 6-phosphate. Reaction R02736 or R10907. No gene is listed for this step.
Step 2: D-Glucono-1,5-lactone 6-phosphate <=> 6-Phospho-D-gluconate. Reaction R02035. No gene is listed for this step.
Step 3: 6-Phospho-D-gluconate <=> D-Ribulose 5-phosphate. Reaction R01528 or R10221. No gene is listed for this step.
Step 4: D-Ribulose 5-phosphate <=> D-Xylulose 5-phosphate. Reaction R01529 (rpe), as in step 4 of module M00007.
Step 5: From the product of step 3: D-Ribulose 5-phosphate <=> D-Ribose 5-phosphate. Reaction R01056 (rpiB), as in step 5 of module M00007.
Step 6: D-Ribose 5-phosphate + D-Xylulose 5-phosphate <=> Sedoheptulose 7-phosphate + D-Glyceraldehyde 3-phosphate. Reaction R01641 (tktA, dxs_1), as in step 3 of module M00007.
Step 7: Sedoheptulose 7-phosphate + D-Glyceraldehyde 3-phosphate <=> D-Erythrose 4-phosphate + D-Fructose 6-phosphate. Reaction R08575 (tal), as in step 2 of module M00007.
Step 8: D-Erythrose 4-phosphate + D-Xylulose 5-phosphate <=> D-Fructose 6-phosphate + D-Glyceraldehyde 3-phosphate. Reaction R01067 (tktA, dxs_1), as in step 1 of module M00007.
Step 9: D-Fructose 6-phosphate <=> alpha-D-Glucose 6-phosphate. alpha-D-Glucose 6-phosphate <=> D-Fructose 6-phosphate (R13199, EC 5.3.1.9). Catalysed by glucose-6-phosphate isomerase: pgi (MAMMFC1_02357).
Step 10: alpha-D-Glucose 6-phosphate <=> beta-D-Glucose 6-phosphate (R02739, EC 5.3.1.9). Catalysed by glucose-6-phosphate isomerase: pgi.

Further reactions:
* Acetyl-CoA <=> Malonyl-CoA. ATP + Acetyl-CoA + HCO3- <=> ADP + Orthophosphate + Malonyl-CoA (R00742, EC 6.4.1.2). Catalysed by acetyl-CoA carboxylase, biotin carboxylase subunit: accC (MAMMFC1_02430).
* 2-Hydroxymuconate <=> gamma-Oxalocrotonate (R03966, EC 5.3.2.6). Catalysed by 4-oxalocrotonate tautomerase: ywhB (MAMMFC1_03760), MAMMFC1_04053.
* 2-Hydroxy-5-methyl-cis,cis-muconate <=> 2-Oxo-5-methyl-cis-muconate (R05389, EC 5.3.2.6). Catalysed by 4-oxalocrotonate tautomerase: ywhB, MAMMFC1_04053.
* (R)-3-Hydroxybutanoyl-CoA <=> Crotonoyl-CoA. (R)-3-Hydroxybutanoyl-CoA <=> Crotonoyl-CoA + H2O (R03027, EC 4.2.1.55). Catalysed by 3-hydroxybutyryl-CoA dehydratase: phaJ (MAMMFC1_02836).
* Isocitrate <=> Oxalosuccinate. Isocitrate + NADP+ <=> Oxalosuccinate + NADPH + H+ (R01899, EC 1.1.1.42). Catalysed by isocitrate dehydrogenase: icd.
* Oxalosuccinate <=> 2-Oxoglutarate. Oxalosuccinate <=> 2-Oxoglutarate + CO2 (R00268, EC 1.1.1.42). Catalysed by isocitrate dehydrogenase: icd.
* L-Glutamate <=> L-threo-3-Methylaspartate. L-threo-3-Methylaspartate <=> L-Glutamate (R00262, EC 5.4.99.1). Catalysed by methylaspartate mutase sigma subunit: mamA (MAMMFC1_00635); methylaspartate mutase epsilon subunit: glmE (MAMMFC1_00633).
* L-threo-3-Methylaspartate <=> Mesaconate. L-threo-3-Methylaspartate <=> Mesaconate + Ammonia (R03696, EC 4.3.1.2). Catalysed by methylaspartate ammonia-lyase: MAMMFC1_00632.
* 5-Aminopentanoate <=> 5-Oxopentanoate. 5-Aminopentanoate + 2-Oxoglutarate <=> 5-Oxopentanoate + L-Glutamate (R02274, EC 2.6.1.48). Catalysed by 4-aminobutyrate aminotransferase / (S)-3-amino-2-methylpropionate transaminase / 5-aminovalerate transaminase: davT (MAMMFC1_01936).
* Glycine <=> L-Serine. 5,10-Methylenetetrahydrofolate + Glycine + H2O <=> Tetrahydrofolate + L-Serine (R00945, EC 2.1.2.1). Catalysed by glycine hydroxymethyltransferase: glyA (MAMMFC1_02187).
* 2-Phospho-D-glycerate <=> Phosphoenolpyruvate. 2-Phospho-D-glycerate <=> Phosphoenolpyruvate + H2O (R00658, EC 4.2.1.11). Catalysed by enolase 1/2/3: eno_1 (MAMMFC1_00506), eno_2 (MAMMFC1_02455).
* CO2 <=> Formylmethanofuran. Formylmethanofuran + 2 Oxidized ferredoxin + H2O <=> Methanofuran + 2 Reduced ferredoxin + CO2 + 2 H+ (R03015, EC 1.2.7.12). Catalysed by formylmethanofuran dehydrogenase subunit E: MAMMFC1_00019.
* Coenzyme M 7-mercaptoheptanoylthreonine-phosphate heterodisulfide <=> Coenzyme B + Coenzyme M. Coenzyme B + Coenzyme M + 2 Oxidized ferredoxin <=> Coenzyme M 7-mercaptoheptanoylthreonine-phosphate heterodisulfide + 2 Reduced ferredoxin + 2 H+ (R11931, EC 1.8.7.3). Catalysed by heterodisulfide reductase subunit B2: MAMMFC1_00469; heterodisulfide reductase subunit C2: MAMMFC1_00470.
* Coenzyme M 7-mercaptoheptanoylthreonine-phosphate heterodisulfide <=> Coenzyme B + Coenzyme M. Coenzyme B + Coenzyme M + 2 Coenzyme F420 + 2 Reduced ferredoxin + 2 H+ <=> Coenzyme M 7-mercaptoheptanoylthreonine-phosphate heterodisulfide + 2 Reduced coenzyme F420 + 2 Oxidized ferredoxin (R11928, EC 1.8.98.4). Catalysed by heterodisulfide reductase subunit B2: MAMMFC1_00469; heterodisulfide reductase subunit C2: MAMMFC1_00470.
* Coenzyme M 7-mercaptoheptanoylthreonine-phosphate heterodisulfide <=> Coenzyme B + Coenzyme M. Coenzyme B + Coenzyme M + 2 Reduced ferredoxin + 2 H+ <=> Coenzyme M 7-mercaptoheptanoylthreonine-phosphate heterodisulfide + 2 Oxidized ferredoxin + 2 Hydrogen (R11943, EC 1.8.98.5). Catalysed by heterodisulfide reductase subunit B2: MAMMFC1_00469; heterodisulfide reductase subunit C2: MAMMFC1_00470; F420-non-reducing hydrogenase iron-sulfur subunit: MAMMFC1_00467.
* Coenzyme M 7-mercaptoheptanoylthreonine-phosphate heterodisulfide <=> Coenzyme B + Coenzyme M. Coenzyme B + Coenzyme M + 2 Reduced ferredoxin + 2 CO2 + 2 H+ <=> Coenzyme M 7-mercaptoheptanoylthreonine-phosphate heterodisulfide + 2 Oxidized ferredoxin + 2 Formate (R11944, EC 1.8.98.6). Catalysed by heterodisulfide reductase subunit B2: MAMMFC1_00469; heterodisulfide reductase subunit C2: MAMMFC1_00470; F420-non-reducing hydrogenase iron-sulfur subunit: MAMMFC1_00467.
* Acetyl-CoA <=> 5-Methyl-5,6,7,8-tetrahydromethanopterin. Acetyl-CoA + 5,6,7,8-Tetrahydromethanopterin <=> CoA + 5-Methyl-5,6,7,8-tetrahydromethanopterin + CO (R09096). Catalysed by acetyl-CoA decarbonylase/synthase, CODH/ACS complex subunit delta: acsD; acetyl-CoA decarbonylase/synthase, CODH/ACS complex subunit gamma: acsC.
* Cadaverine <=> 5-Aminopentanal. Cadaverine + 2-Oxoglutarate <=> 5-Aminopentanal + L-Glutamate (R12214, EC 2.6.1.82). Catalysed by putrescine aminotransferase: patA_3 (MAMMFC1_03699).
* (2R)-O-Phospho-3-sulfolactate <=> (2R)-3-Sulfolactate. (2R)-O-Phospho-3-sulfolactate + H2O <=> (2R)-3-Sulfolactate + Orthophosphate (R05789, EC 3.1.3.71). Catalysed by 2-phosphosulfolactate phosphatase: comB (MAMMFC1_03525).
* L-Aspartate <=> 4-Phospho-L-aspartate. ATP + L-Aspartate <=> ADP + 4-Phospho-L-aspartate (R00480, EC 2.7.2.4). Catalysed by aspartate kinase: lysC (MAMMFC1_03334), ask (MAMMFC1_03830).
* 4-Phospho-L-aspartate <=> L-Aspartate 4-semialdehyde. L-Aspartate 4-semialdehyde + Orthophosphate + NADP+ <=> 4-Phospho-L-aspartate + NADPH + H+ (R02291, EC 1.2.1.11). Catalysed by aspartate-semialdehyde dehydrogenase: asd (MAMMFC1_03831).
* Methylamine <=> 2-(Methylthio)ethanesulfonate. Methylamine + Coenzyme M <=> Ammonia + 2-(Methylthio)ethanesulfonate (R09998, EC 2.1.1.248). Catalysed by methylamine---corrinoid protein Co-methyltransferase: MAMMFC1_01966, MAMMFC1_01967.
* Dimethylamine <=> 2-(Methylthio)ethanesulfonate. Dimethylamine + Coenzyme M <=> 2-(Methylthio)ethanesulfonate + Methylamine (R09999, EC 2.1.1.247, 2.1.1.249). Catalysed by dimethylamine corrinoid protein: metH_1 (MAMMFC1_01188), metH_4 (MAMMFC1_01779), metH_6 (MAMMFC1_01961), metH_11 (MAMMFC1_04113).
* Trimethylamine <=> 2-(Methylthio)ethanesulfonate. Trimethylamine + Coenzyme M <=> 2-(Methylthio)ethanesulfonate + Dimethylamine (R09124, EC 2.1.1.247, 2.1.1.250). Catalysed by trimethylamine corrinoid protein: metH_5 (MAMMFC1_01950), metH_7 (MAMMFC1_01964), metH_8 (MAMMFC1_01965).
* D-Fructose 6-phosphate <=> D-Fructose 1,6-bisphosphate. ATP + D-Fructose 6-phosphate <=> ADP + D-Fructose 1,6-bisphosphate (R00756, EC 2.7.1.11). Catalysed by 6-phosphofructokinase 1: pfkA (MAMMFC1_04228); ATP-dependent phosphofructokinase / diphosphate-dependent phosphofructokinase: pfkA1 (MAMMFC1_02016).
* Oxaloacetate <=> Phosphoenolpyruvate. ATP + Oxaloacetate <=> ADP + Phosphoenolpyruvate + CO2 (R00341, EC 4.1.1.49). Catalysed by phosphoenolpyruvate carboxykinase (ATP): pckA (MAMMFC1_03302).
